Folate and molybdopterin in an organism or community that the file does not name
Subsystem of 7120_Two-cell_model (extrevaro/CYANICA), a genome-scale metabolic model of an organism or community that the file does not name. It holds 66 reactions and 33 genes.

reaction | equation | compartment | EC | gene rule | PMID
GTP 7,8-8,9-dihydrolase | H2O + GTP <=> Formamidopyrimidine nucleoside triphosphate | vegetative cell cytoplasm | 3.5.4.16 | all4721 or alr5287 | -
Formamidopyrimidine nucleoside triphosphate 7,8-8,9-dihydrolase | H2O + Formamidopyrimidine nucleoside triphosphate <=> Formate + 2,5-Diaminopyrimidine nucleoside triphosphate | vegetative cell cytoplasm | 3.5.4.16 | all4721 or alr5287 | -
GTP 7,8-8,9-dihydrolase | 2,5-Diaminopyrimidine nucleoside triphosphate <=> 2,5-Diamino-6-(5'-triphosphoryl-3',4'-trihydroxy-2'-oxopentyl)-amino-4-oxopyrimidine | vegetative cell cytoplasm | 3.5.4.16 | all4721 or alr5287 | -
2-Amino-4-hydroxy-6-(erythro-1,2,3-trihydroxypropyl) | H2O + 7,8-Dihydroneopterin 3'-triphosphate <=> 2,5-Diamino-6-(5'-triphosphoryl-3',4'-trihydroxy-2'-oxopentyl)-amino-4-oxopyrimidine | vegetative cell cytoplasm | 3.5.4.16 | all4721 or alr5287 | -
5,10-methylenetetrahydrofolate:NADP+ oxidoreductase | NADP+ + 5,10-Methylenetetrahydrofolate <=> NADPH + 5,10-Methenyltetrahydrofolate | vegetative cell cytoplasm | 1.5.1.5, 3.5.4.9, 6.3.4.3 | alr0212 | -
5,10-Methenyltetrahydrofolate 5-hydrolase(decyclizing) | H2O + 5,10-Methenyltetrahydrofolate <=> H+ + 10-Formyltetrahydrofolate | vegetative cell cytoplasm | 1.5.1.15, 1.5.1.5, 3.5.4.9, 6.3.4.3 | alr0212 | -
S-Aminomethyldihydrolipoylprotein:(6S)-tetrahydrofolate | Folinic acid <=> H2O + 5,10-Methenyltetrahydrofolate | vegetative cell cytoplasm | 2.1.2.10 | all4609 | -
rxn03005 | H2O + 5,10-Methenyltetrahydrofolate + 5'-Phosphoribosylglycinamide => H+ + Tetrahydrofolate + 5'-Phosphoribosyl-N-formylglycinamide | vegetative cell cytoplasm | 2.1.2.2 | all0788 or alr1299 | -
Tetrahydrofolate:L-glutamate gamma-ligase (ADP-forming) | ATP + L-Glutamate + Tetrahydrofolate <=> ADP + Pi + THF-L-glutamate | vegetative cell cytoplasm | 6.3.2.12, 6.3.2.17 | alr1026 | -
5-methyltetrahydrofolate:NADP+ oxidoreductase | H+ + NADPH + 5,10-Methylenetetrahydrofolate => NADP+ + 5-Methyltetrahydrofolate | vegetative cell cytoplasm | 1.5.1.20 | all0783 | -
chorismate:L-glutamine aminotransferase | L-Glutamine + Chorismate => L-Glutamate + 4-Amino-4-deoxychorismate | vegetative cell cytoplasm | 2.6.1.85, 4.1.3.38 | alr3443 | -
7,8-dihydropteroate:L-glutamate ligase (ADP-forming) | ATP + L-Glutamate + Dihydropteroate => ADP + Pi + Dihydrofolate | vegetative cell cytoplasm | 6.3.2.12, 6.3.2.17 | alr1026 | -
5,6,7,8-Tetrahydrofolate:NADP+ oxidoreductase | H+ + NADPH + Dihydrofolate => NADP+ + Tetrahydrofolate | vegetative cell cytoplasm | 1.5.1.3 | - | -
4-amino-4-deoxychorismate pyruvate-lyase | 4-Amino-4-deoxychorismate => Pyruvate + 4-Aminobenzoate | vegetative cell cytoplasm | 2.6.1.85, 4.1.3.38 | alr1260 | -
2-Amino-4-hydroxy-6-hydroxymethyl-7,8-dihydropteridine:4- | 4-Aminobenzoate + 2-Amino-4-hydroxy-6-hydroxymethyl-7,8-dihydropteridine => H2O + Dihydropteroate | vegetative cell cytoplasm | 2.5.1.15, 2.7.6.3, 4.1.2.25 | alr4386 | -
2-Amino-4-hydroxy-6-hydroxymethyl-7,8-dihydropteridine- | 4-Aminobenzoate + 2-Amino-7,8-dihydro-4-hydroxy-6-(diphosphooxymethyl)pteridine => PPi + Dihydropteroate | vegetative cell cytoplasm | 2.5.1.15, 2.7.6.3, 4.1.2.25 | alr4386 | -
5-Formyltetrahydrofolate cyclo-ligase (ADP-forming) | H+ + ATP + Folinic acid => ADP + Pi + 5,10-Methenyltetrahydrofolate | vegetative cell cytoplasm | 6.3.3.2 | all4825 | -
2-Amino-4-hydroxy-6-(erythro-1,2,3-trihydroxypropyl) | 7,8-Dihydroneopterin 3'-triphosphate <=> 6-Pyruvoyltetrahydropterin + Triphosphate | vegetative cell cytoplasm | 4.1.2.50, 4.2.3.12 | alr0080 or alr4554 | -
6-carboxytetrahydropterin synthase | H2O + 7,8-Dihydroneopterin 3'-triphosphate <=> Acetaldehyde + Triphosphate + 6-Carboxy-5,6,7,8-tetrahydropterin | vegetative cell cytoplasm | 4.1.2.50, 4.2.3.12 | alr0080 or alr4554 | -
6-carboxy-5,6,7,8-tetrahydropterin ammonia-lyase | 6-Carboxy-5,6,7,8-tetrahydropterin <=> 7-Carboxy-7-carbaguanine + NH3 | vegetative cell cytoplasm | 4.3.99.3 | alr4161 | -
7-carboxy-7-carbaguanine:ammonia ligase (ADP-forming) | ATP + NH3 + 7-Carboxy-7-carbaguanine => H2O + ADP + Pi + 7-Cyano-7-carbaguanine | vegetative cell cytoplasm | 6.3.4.20 | alr5095 | -
queuine:NADP+ oxidoreductase | 2 NADP+ + 7-Aminomethyl-7-carbaguanine <=> 2 H+ + 2 NADPH + 7-Cyano-7-carbaguanine | vegetative cell cytoplasm | 1.7.1.13 | all1162 | -
2-Amino-4-hydroxy-6-(erythro-1,2,3-trihydroxypropyl) | 3 H2O + 7,8-Dihydroneopterin 3'-triphosphate => 3 Pi + 2-Amino-4-hydroxy-6-(D-erythro-1,2,3-trihydroxypropyl)-7,8-dihydropteridine | vegetative cell cytoplasm | 3.1.3.1 | all0207 or alr2234 or alr4976 | -
2-Amino-4-hydroxy-6-(D-erythro-1,2,3-trihydroxypropyl)-7,8- | 2-Amino-4-hydroxy-6-(D-erythro-1,2,3-trihydroxypropyl)-7,8-dihydropteridine => Glycolaldehyde + 2-Amino-4-hydroxy-6-hydroxymethyl-7,8-dihydropteridine | vegetative cell cytoplasm | 2.5.1.15, 2.7.6.3, 4.1.2.25 | alr3512 | -
glycolaldehyde:NAD+ oxidoreductase | H2O + NAD+ + Glycolaldehyde => H+ + NADH + Glycolate | vegetative cell cytoplasm | 1.2.1.21 | - | -
ATP:2-amino-4-hydroxy-6-hydroxymethyl-7,8-dihydropteridine | ATP + 2-Amino-4-hydroxy-6-hydroxymethyl-7,8-dihydropteridine <=> AMP + 2-Amino-7,8-dihydro-4-hydroxy-6-(diphosphooxymethyl)pteridine | vegetative cell cytoplasm | 2.5.1.15, 2.7.6.3, 4.1.2.25 | asr2953 | -
Dihydroneopterin triphosphate pyrophosphatase | H2O + 7,8-Dihydroneopterin 3'-triphosphate => PPi + Dihydroneopterin phosphate | vegetative cell cytoplasm | 3.6.1.- | all3870 or alr2484 or all3899 | -
Dihydroneopterin monophosphate dephosphorylase | H2O + Dihydroneopterin phosphate => Pi + 2-Amino-4-hydroxy-6-(D-erythro-1,2,3-trihydroxypropyl)-7,8-dihydropteridine | vegetative cell cytoplasm | 3.6.1.- | all3870 or alr2484 or all3899 | -
GTP 8,9-lyase (cyclic pyranopterin monophosphate-forming) | H2O + GTP <=> PPi + Precursor Z | vegetative cell cytoplasm | 4.1.99.18 | all3865 and alr3382 | -
R09395 | Precursor Z + 2 [MoaD]-COSH => Molybdopterin + 2 [MoaD]-COOH | vegetative cell cytoplasm | 2.8.1.12 | all1638 and asl4353 | -
RN0064 | [MoaD]-COOH + ATP => [MoaD]-CO-AMP + PPi | vegetative cell cytoplasm | 2.7.7.80 | all2906 | -
RN0065 | [IscS]-S-sulfanylcysteine + [MoaD]-CO-AMP => [MoaD]-COSH + [IscS]-cysteine + AMP | vegetative cell cytoplasm | - | - | -
L-cysteine:[ThiI] sulfurtransferase | [IscS]-cysteine + L-Cysteine => [IscS]-S-sulfanylcysteine + L-Alanine | vegetative cell cytoplasm | 2.8.1.7 | all1457 or alr2505 or alr3088 | -
R00428 | H2O + GTP <=> Formamidopyrimidine nucleoside triphosphate | heterocyst cytoplasm | 3.5.4.16 | all4721 or alr5287 | -
R05046 | H2O + Formamidopyrimidine nucleoside triphosphate <=> Formate + 2,5-Diaminopyrimidine nucleoside triphosphate | heterocyst cytoplasm | 3.5.4.16 | all4721 or alr5287 | -
R05048 | 2,5-Diaminopyrimidine nucleoside triphosphate <=> 2,5-Diamino-6-(5'-triphosphoryl-3',4'-trihydroxy-2'-oxopentyl)-amino-4-oxopyrimidine | heterocyst cytoplasm | 3.5.4.16 | all4721 or alr5287 | -
R04639 | H2O + 7,8-Dihydroneopterin 3'-triphosphate <=> 2,5-Diamino-6-(5'-triphosphoryl-3',4'-trihydroxy-2'-oxopentyl)-amino-4-oxopyrimidine | heterocyst cytoplasm | 3.5.4.16 | all4721 or alr5287 | -
R01220 | NADP+ + 5,10-Methylenetetrahydrofolate <=> NADPH + 5,10-Methenyltetrahydrofolate | heterocyst cytoplasm | 1.5.1.5, 3.5.4.9, 6.3.4.3 | alr0212 | -
R01655 | H2O + 5,10-Methenyltetrahydrofolate <=> H+ + 10-Formyltetrahydrofolate | heterocyst cytoplasm | 1.5.1.15, 1.5.1.5, 3.5.4.9, 6.3.4.3 | alr0212 | -
R02300 | Folinic acid <=> H2O + 5,10-Methenyltetrahydrofolate | heterocyst cytoplasm | 2.1.2.10 | all4609 | -
R04326 | H2O + 5,10-Methenyltetrahydrofolate + 5'-Phosphoribosylglycinamide => H+ + Tetrahydrofolate + 5'-Phosphoribosyl-N-formylglycinamide | heterocyst cytoplasm | 2.1.2.2 | all0788 or alr1299 | -
R00942 | ATP + L-Glutamate + Tetrahydrofolate <=> ADP + Pi + THF-L-glutamate | heterocyst cytoplasm | 6.3.2.12, 6.3.2.17 | alr1026 | -
R01224 | H+ + NADPH + 5,10-Methylenetetrahydrofolate => NADP+ + 5-Methyltetrahydrofolate | heterocyst cytoplasm | 1.5.1.20 | all0783 | -
R01716 | L-Glutamine + Chorismate => L-Glutamate + 4-Amino-4-deoxychorismate | heterocyst cytoplasm | 2.6.1.85, 4.1.3.38 | alr3443 | -
R02237 | ATP + L-Glutamate + Dihydropteroate => ADP + Pi + Dihydrofolate | heterocyst cytoplasm | 6.3.2.12, 6.3.2.17 | alr1026 | -
R00939 | H+ + NADPH + Dihydrofolate => NADP+ + Tetrahydrofolate | heterocyst cytoplasm | 1.5.1.3 | - | -
R05553 | 4-Amino-4-deoxychorismate => Pyruvate + 4-Aminobenzoate | heterocyst cytoplasm | 2.6.1.85, 4.1.3.38 | alr1260 | -
R03066 | 4-Aminobenzoate + 2-Amino-4-hydroxy-6-hydroxymethyl-7,8-dihydropteridine => H2O + Dihydropteroate | heterocyst cytoplasm | 2.5.1.15, 2.7.6.3, 4.1.2.25 | alr4386 | -
R03067 | 4-Aminobenzoate + 2-Amino-7,8-dihydro-4-hydroxy-6-(diphosphooxymethyl)pteridine => PPi + Dihydropteroate | heterocyst cytoplasm | 2.5.1.15, 2.7.6.3, 4.1.2.25 | alr4386 | -
R02301 | H+ + ATP + Folinic acid => ADP + Pi + 5,10-Methenyltetrahydrofolate | heterocyst cytoplasm | 6.3.3.2 | all4825 | -
R04286 | 7,8-Dihydroneopterin 3'-triphosphate <=> 6-Pyruvoyltetrahydropterin + Triphosphate | heterocyst cytoplasm | 4.1.2.50, 4.2.3.12 | alr0080 or alr4554 | -
R09959 | H2O + 7,8-Dihydroneopterin 3'-triphosphate <=> Acetaldehyde + Triphosphate + 6-Carboxy-5,6,7,8-tetrahydropterin | heterocyst cytoplasm | 4.1.2.50, 4.2.3.12 | alr0080 or alr4554 | -
R10002 | 6-Carboxy-5,6,7,8-tetrahydropterin <=> 7-Carboxy-7-carbaguanine + NH3 | heterocyst cytoplasm | 4.3.99.3 | alr4161 | -
R09978 | ATP + NH3 + 7-Carboxy-7-carbaguanine => H2O + ADP + Pi + 7-Cyano-7-carbaguanine | heterocyst cytoplasm | 6.3.4.20 | alr5095 | -
R07605 | 2 NADP+ + 7-Aminomethyl-7-carbaguanine <=> 2 H+ + 2 NADPH + 7-Cyano-7-carbaguanine | heterocyst cytoplasm | 1.7.1.13 | all1162 | -
R04620 | 3 H2O + 7,8-Dihydroneopterin 3'-triphosphate => 3 Pi + 2-Amino-4-hydroxy-6-(D-erythro-1,2,3-trihydroxypropyl)-7,8-dihydropteridine | heterocyst cytoplasm | 3.1.3.1 | all0207 or alr2234 or alr4976 | -
R03504 | 2-Amino-4-hydroxy-6-(D-erythro-1,2,3-trihydroxypropyl)-7,8-dihydropteridine => Glycolaldehyde + 2-Amino-4-hydroxy-6-hydroxymethyl-7,8-dihydropteridine | heterocyst cytoplasm | 2.5.1.15, 2.7.6.3, 4.1.2.25 | alr3512 | -
R01333 | H2O + NAD+ + Glycolaldehyde => H+ + NADH + Glycolate | heterocyst cytoplasm | 1.2.1.21 | - | -
R03503 | ATP + 2-Amino-4-hydroxy-6-hydroxymethyl-7,8-dihydropteridine <=> AMP + 2-Amino-7,8-dihydro-4-hydroxy-6-(diphosphooxymethyl)pteridine | heterocyst cytoplasm | 2.5.1.15, 2.7.6.3, 4.1.2.25 | asr2953 | -
R04638 | H2O + 7,8-Dihydroneopterin 3'-triphosphate => PPi + Dihydroneopterin phosphate | heterocyst cytoplasm | 3.6.1.- | all3870 or alr2484 or all3899 | -
R04621 | H2O + Dihydroneopterin phosphate => Pi + 2-Amino-4-hydroxy-6-(D-erythro-1,2,3-trihydroxypropyl)-7,8-dihydropteridine | heterocyst cytoplasm | 3.6.1.- | all3870 or alr2484 or all3899 | -
R09394 | H2O + GTP <=> PPi + Precursor Z | heterocyst cytoplasm | 4.1.99.18 | all3865 and alr3382 | -
R09395m | Precursor Z + 2 [MoaD]-COSH => Molybdopterin + 2 [MoaD]-COOH | heterocyst cytoplasm | 2.8.1.12 | all1638 and asl4353 | -
RN0064 | [MoaD]-COOH + ATP => [MoaD]-CO-AMP + PPi | heterocyst cytoplasm | 2.7.7.80 | all2906 | -
RN0065 | [IscS]-S-sulfanylcysteine + [MoaD]-CO-AMP => [MoaD]-COSH + [IscS]-cysteine + AMP | heterocyst cytoplasm | - | - | -
R07460m | [IscS]-cysteine + L-Cysteine => [IscS]-S-sulfanylcysteine + L-Alanine | heterocyst cytoplasm | 2.8.1.7 | all1457 or alr2505 or alr3088 | -